NT5001 (franciscozorrilla/melanie_screen_GEMs): Histidine metabolism
Organism: an organism or community that the file does not name
15 reactions and 14 genes.
The model file names no subsystems; reactions are grouped by the subsystem or pathway that their identifiers have in BiGG, VMH, KEGG or MetaCyc, so a group may be only a fragment of its pathway.

1. Phosphoribosylpyrophosphate synthetase, EC 2.7.6.1
   ATP + Alpha-D-Ribose 5-phosphate ⇌ AMP + H+ + 5-Phospho-alpha-D-ribose 1-diphosphate  (cytosol)
   Genes: NZ_AP025240_1_3519

2. ATP phosphoribosyltransferase, EC 2.4.2.17
   ATP + 5-Phospho-alpha-D-ribose 1-diphosphate → Diphosphate + 1-(5-Phosphoribosyl)-ATP  (cytosol)
   Genes: NZ_AP025240_1_2353

3. Phosphoribosyl-ATP pyrophosphatase, EC 3.6.1.31
   H2O + 1-(5-Phosphoribosyl)-ATP → H+ + Diphosphate + 1-(5-Phosphoribosyl)-AMP  (cytosol)
   Genes: NZ_AP025240_1_3824

4. Phosphoribosyl-AMP cyclohydrolase, EC 3.5.4.19
   H2O + 1-(5-Phosphoribosyl)-AMP → 1-(5-Phosphoribosyl)-5-[(5-phosphoribosylamino)methylideneamino]imidazole-4-carboxamide  (cytosol)
   Genes: NZ_AP025240_1_3824

5. 1-(5-phosphoribosyl)-5-[(5-phosphoribosylamino)methylideneamino)imidazole-4-carboxamide isomerase, EC 5.3.1.16
   1-(5-Phosphoribosyl)-5-[(5-phosphoribosylamino)methylideneamino]imidazole-4-carboxamide ⇌ 5-[(5-phospho-1-deoxyribulos-1-ylamino)methylideneamino]-1-(5-phosphoribosyl)imidazole-4-carboxamide  (cytosol)
   Genes: NZ_AP025240_1_3822

6. Imidazole-glycerol-3-phosphate synthase, EC 4.1.3.-
   L-Glutamine + 5-[(5-phospho-1-deoxyribulos-1-ylamino)methylideneamino]-1-(5-phosphoribosyl)imidazole-4-carboxamide → 5-Amino-1-(5-Phospho-D-ribosyl)imidazole-4-carboxamide + D-erythro-1-(Imidazol-4-yl)glycerol 3-phosphate + L-Glutamate + H+  (cytosol)
   Genes: NZ_AP025240_1_3821 or NZ_AP025240_1_3823

7. Imidazoleglycerol-phosphate dehydratase, EC 4.2.1.19
   D-erythro-1-(Imidazol-4-yl)glycerol 3-phosphate → H2O + 3-(Imidazol-4-yl)-2-oxopropyl phosphate  (cytosol)
   Genes: NZ_AP025240_1_2356

8. Histidinol-phosphate transaminase, EC 2.6.1.9
   L-Glutamate + 3-(Imidazol-4-yl)-2-oxopropyl phosphate → 2-Oxoglutarate + L-Histidinol phosphate  (cytosol)
   Genes: NZ_AP025240_1_2355

9. Histidinol-phosphatase, EC 3.1.3.15
   H2O + L-Histidinol phosphate → L-Histidinol + Phosphate  (cytosol)
   Genes: NZ_AP025240_1_2356 or NZ_AP025240_1_3400

10. Histidinol dehydrogenase, EC 1.1.1.23
   H2O + L-Histidinol + 2 NAD+ → 3 H+ + L-Histidine + 2 NADH  (cytosol)
   Genes: NZ_AP025240_1_2354

11. Histidase r, EC 4.3.1.3
   L-Histidine → Ammonium + Urocanate  (cytosol)
   Genes: NZ_AP025240_1_1105 or NZ_AP025240_1_387

12. Urocanase, EC 4.2.1.49
   H2O + Urocanate → 4-Imidazolone-5-propanoate  (cytosol)
   Genes: NZ_AP025240_1_381

13. Imidazolonepropionase, EC 3.5.2.7
   H2O + 4-Imidazolone-5-propanoate → H+ + N-Formimidoyl-L-glutamate  (cytosol)
   Genes: NZ_AP025240_1_385

14. FORGLUIH, EC 3.5.3.13
   2 H+ + H2O + N-Formimidoyl-L-glutamate → Ammonia + N-Formyl-L-glutamate  (cytosol)

15. N-Formyl-L-glutamate amidohydrolase, EC 3.5.1.68
   H2O + N-Formyl-L-glutamate → Formate + L-Glutamate + 2 H+  (cytosol)